A KEGG organism pathway
Organism: Rickettsia slovaca D-CWPP (Prokaryotes > Bacteria > Alphaproteobacteria > Rickettsia)
The steps and any description are KEGG's general ones. This genome's genes are matched to them by orthology.

Reaction sequence 1 (genes listed for only part of it)
Step 1: Chorismate <=> 4-Hydroxybenzoate. Reaction R01302. No gene is listed for this step.
Step 2: 4-Hydroxybenzoate + all-trans-Polyprenyl diphosphate <=> 4-Hydroxy-3-polyprenylbenzoate. all-trans-Polyprenyl diphosphate + 4-Hydroxybenzoate <=> 4-Hydroxy-3-polyprenylbenzoate + Diphosphate (R05000, EC 2.5.1.39). Catalysed by 4-hydroxybenzoate polyprenyltransferase: ubiA (MC3_05885).
Step 3: 4-Hydroxy-3-polyprenylbenzoate <=> 2-Polyprenylphenol. 2-Polyprenylphenol + CO2 <=> 4-Hydroxy-3-polyprenylbenzoate (R04985, EC 4.1.1.98). Catalysed by 4-hydroxy-3-polyprenylbenzoate decarboxylase: MC3_07065; flavin prenyltransferase: MC3_04460.
Step 4: 2-Polyprenylphenol <=> 2-Polyprenyl-6-hydroxyphenol. Reaction R08768. No gene is listed for this step.
Step 5: 2-Polyprenyl-6-hydroxyphenol <=> 2-Polyprenyl-6-methoxyphenol. 2-Polyprenyl-6-hydroxyphenol + S-Adenosyl-L-methionine <=> 2-Polyprenyl-6-methoxyphenol + S-Adenosyl-L-homocysteine (R08769, EC 2.1.1.222). Catalysed by 2-polyprenyl-6-hydroxyphenyl methylase / 3-demethylubiquinone-9 3-methyltransferase: MC3_05360.
Step 6: 2-Polyprenyl-6-methoxyphenol <=> 2-Methoxy-6-all-trans-polyprenyl-1,4-benzoquinol. 2-Polyprenyl-6-methoxyphenol + Oxygen <=> 2-Methoxy-6-all-trans-polyprenyl-1,4-benzoquinol + H2O (R12658, EC 1.14.13.-). Catalysed by 2-octaprenyl-6-methoxyphenol hydroxylase: MC3_04745.
Step 7: 2-Methoxy-6-all-trans-polyprenyl-1,4-benzoquinol <=> 5-Methoxy-2-methyl-3-(all-trans-polyprenyl)benzene-1,4-diol. S-Adenosyl-L-methionine + 2-Methoxy-6-all-trans-polyprenyl-1,4-benzoquinol <=> S-Adenosyl-L-homocysteine + 5-Methoxy-2-methyl-3-(all-trans-polyprenyl)benzene-1,4-diol (R09737, EC 2.1.1.201). Catalysed by demethylmenaquinone methyltransferase / 2-methoxy-6-polyprenyl-1,4-benzoquinol methylase: ubiE (MC3_05795).
Step 8: 5-Methoxy-2-methyl-3-(all-trans-polyprenyl)benzene-1,4-diol <=> 3-Demethylubiquinol. 5-Methoxy-2-methyl-3-(all-trans-polyprenyl)benzene-1,4-diol + Reduced acceptor + Oxygen <=> 3-Demethylubiquinol + Acceptor + H2O (R12067, EC 1.14.99.60). Catalysed by 3-demethoxyubiquinol 3-hydroxylase: MC3_01390.
Step 9: 3-Demethylubiquinol <=> Ubiquinol. S-Adenosyl-L-methionine + 3-Demethylubiquinol <=> S-Adenosyl-L-homocysteine + Ubiquinol (R12657, EC 2.1.1.64). Catalysed by 2-polyprenyl-6-hydroxyphenyl methylase / 3-demethylubiquinone-9 3-methyltransferase: MC3_05360.

Reaction sequence 2 (genes listed for only part of it)
Step 1: L-Aspartate <=> 4-Phospho-L-aspartate. ATP + L-Aspartate <=> ADP + 4-Phospho-L-aspartate (R00480, EC 2.7.2.4). Catalysed by aspartate kinase: MC3_06500.
Step 2: 4-Phospho-L-aspartate <=> L-Aspartate 4-semialdehyde. L-Aspartate 4-semialdehyde + Orthophosphate + NADP+ <=> 4-Phospho-L-aspartate + NADPH + H+ (R02291, EC 1.2.1.11). Catalysed by aspartate-semialdehyde dehydrogenase: MC3_02440.
Step 3: L-Aspartate 4-semialdehyde <=> (2S,4S)-4-Hydroxy-2,3,4,5-tetrahydrodipicolinate. L-Aspartate 4-semialdehyde + Pyruvate <=> (2S,4S)-4-Hydroxy-2,3,4,5-tetrahydrodipicolinate + H2O (R10147, EC 4.3.3.7). Catalysed by 4-hydroxy-tetrahydrodipicolinate synthase: MC3_03355.
Step 4: (2S,4S)-4-Hydroxy-2,3,4,5-tetrahydrodipicolinate <=> 2,3,4,5-Tetrahydrodipicolinate. 2,3,4,5-Tetrahydrodipicolinate + NAD+ + H2O <=> (2S,4S)-4-Hydroxy-2,3,4,5-tetrahydrodipicolinate + NADH + H+ (R04198, EC 1.17.1.8). Catalysed by 4-hydroxy-tetrahydrodipicolinate reductase: MC3_01090. Alternatively: 2,3,4,5-Tetrahydrodipicolinate + NADP+ + H2O <=> (2S,4S)-4-Hydroxy-2,3,4,5-tetrahydrodipicolinate + NADPH + H+ (R04199, EC 1.17.1.8). Catalysed by 4-hydroxy-tetrahydrodipicolinate reductase: MC3_01090.
Step 5: 2,3,4,5-Tetrahydrodipicolinate <=> LL-2,6-Diaminoheptanedioate. Reaction R07613. No gene is listed for this step.
Step 6: LL-2,6-Diaminoheptanedioate <=> meso-2,6-Diaminoheptanedioate (R02735, EC 5.1.1.7). Catalysed by diaminopimelate epimerase: dapF (MC3_03260).
Step 7: meso-2,6-Diaminoheptanedioate <=> L-Lysine. Reaction R00451. No gene is listed for this step.

Reaction sequence 3 (genes listed for only part of it)
Step 1: L-Glutamate <=> L-Glutamyl-tRNA(Glu). tRNA(Glu) + L-Glutamate + ATP <=> L-Glutamyl-tRNA(Glu) + Diphosphate + AMP (R05578, EC 6.1.1.17). Catalysed by glutamyl-tRNA synthetase: MC3_02550, gltX (MC3_05365).
Step 2: L-Glutamyl-tRNA(Glu) <=> (S)-4-Amino-5-oxopentanoate. Reaction R04109. No gene is listed for this step.
Step 3: (S)-4-Amino-5-oxopentanoate <=> 5-Aminolevulinate. Reaction R02272. No gene is listed for this step.
Step 4: 5-Aminolevulinate <=> Porphobilinogen. 2 5-Aminolevulinate <=> Porphobilinogen + 2 H2O (R00036, EC 4.2.1.24). Catalysed by porphobilinogen synthase: MC3_04445.
Step 5: Porphobilinogen <=> Hydroxymethylbilane. 4 Porphobilinogen + H2O <=> Hydroxymethylbilane + 4 Ammonia (R00084, EC 2.5.1.61). Catalysed by hydroxymethylbilane synthase: hemC (MC3_04240).
Step 6: Hydroxymethylbilane <=> Uroporphyrinogen III. Reaction R03165. No gene is listed for this step.
Step 7: Uroporphyrinogen III <=> Coproporphyrinogen III. Uroporphyrinogen III <=> Coproporphyrinogen III + 4 CO2 (R03197, EC 4.1.1.37). Catalysed by uroporphyrinogen decarboxylase: hemE (MC3_07630).
Step 8: Coproporphyrinogen III <=> Protoporphyrinogen IX. Coproporphyrinogen III + Oxygen <=> Protoporphyrinogen IX + 2 CO2 + 2 H2O (R03220, EC 1.3.3.3). Catalysed by coproporphyrinogen III oxidase: MC3_07600.
Step 9: Protoporphyrinogen IX => Protoporphyrin. Protoporphyrinogen IX + 3 Acceptor <=> Protoporphyrin + 3 Reduced acceptor (R12605, EC 1.3.99.-). Catalysed by protoporphyrinogen IX oxidase: MC3_07620.
Step 10: Protoporphyrin <=> Heme. Protoporphyrin + Fe2+ <=> Heme + 2 H+ (R00310, EC 4.98.1.1). Catalysed by protoporphyrin/coproporphyrin ferrochelatase: hemH (MC3_07625).

Reaction sequence 4 (genes listed for only part of it)
Step 1: Acetyl-CoA + Oxaloacetate <=> Citrate. Citrate + CoA <=> Acetyl-CoA + H2O + Oxaloacetate (R00351, EC 2.3.3.1). Catalysed by citrate synthase: gltA (MC3_07245).
Step 2: Citrate <=> cis-Aconitate. Citrate <=> cis-Aconitate + H2O (R01325, EC 4.2.1.3). Catalysed by aconitate hydratase A / 2-methylisocitrate dehydratase: MC3_06830.
Step 3: cis-Aconitate <=> Isocitrate. Isocitrate <=> cis-Aconitate + H2O (R01900, EC 4.2.1.3). Catalysed by aconitate hydratase A / 2-methylisocitrate dehydratase: MC3_06830.
Step 4: Isocitrate <=> Glyoxylate. Reaction R00479. No gene is listed for this step.
Step 5: Acetyl-CoA + Glyoxylate => (S)-Malate. Reaction R00472 or R00473 then R10612. No gene is listed for this step.
Step 6: (S)-Malate <=> Oxaloacetate. (S)-Malate + NAD+ <=> Oxaloacetate + NADH + H+ (R00342, EC 1.1.1.37). Catalysed by malate dehydrogenase: MC3_02965.

Further reactions
* Acetyl-CoA <=> Acetoacetyl-CoA. 2 Acetyl-CoA <=> CoA + Acetoacetyl-CoA (R00238, EC 2.3.1.9). Catalysed by acetyl-CoA C-acetyltransferase: MC3_06360.
* trans-Anhydromevalonate 5-phosphate <=> Isopentenyl phosphate. trans-Anhydromevalonate 5-phosphate <=> Isopentenyl phosphate + CO2 (R12895, EC 4.1.1.126). Catalysed by flavin prenyltransferase: MC3_04460.
* Isopentenyl diphosphate <=> Dimethylallyl diphosphate (R01123, EC 5.3.3.2). Catalysed by isopentenyl-diphosphate Delta-isomerase: MC3_04015.
* 3-Methyl-2-oxobutanoic acid <=> L-Valine. L-Valine + 2-Oxoglutarate <=> 3-Methyl-2-oxobutanoic acid + L-Glutamate (R01214, EC 2.6.1.42). Catalysed by branched-chain amino acid aminotransferase: MC3_03350.
* (S)-3-Methyl-2-oxopentanoic acid <=> L-Isoleucine. L-Isoleucine + 2-Oxoglutarate <=> (S)-3-Methyl-2-oxopentanoic acid + L-Glutamate (R02199, EC 2.6.1.42). Catalysed by branched-chain amino acid aminotransferase: MC3_03350.
* Glycine <=> L-Serine. 5,10-Methylenetetrahydrofolate + Glycine + H2O <=> Tetrahydrofolate + L-Serine (R00945, EC 2.1.2.1). Catalysed by glycine hydroxymethyltransferase: glyA (MC3_06425).
* Glycine <=> Ammonia. Glycine + Tetrahydrofolate + NAD+ <=> 5,10-Methylenetetrahydrofolate + Ammonia + CO2 + NADH + H+ (R01221, EC 1.4.1.27). Catalysed by dihydrolipoyl dehydrogenase: MC3_04300, MC3_06860.
* Demethylmenaquinol <=> Menaquinol. Demethylmenaquinol + S-Adenosyl-L-methionine <=> Menaquinol + S-Adenosyl-L-homocysteine (R09736, EC 2.1.1.163). Catalysed by demethylmenaquinone methyltransferase / 2-methoxy-6-polyprenyl-1,4-benzoquinol methylase: ubiE.
* D-Mannose 6-phosphate <=> D-Mannose 1-phosphate (R01818, EC 5.4.2.8). Catalysed by phosphomannomutase: MC3_03700.
* D-Mannose 1-phosphate <=> GDP-mannose. GTP + D-Mannose 1-phosphate <=> Diphosphate + GDP-mannose (R00885, EC 2.7.7.13). Catalysed by mannose-1-phosphate guanylyltransferase: MC3_05820.
* Glycine <=> 5-Aminolevulinate. Succinyl-CoA + Glycine <=> 5-Aminolevulinate + CoA + CO2 (R00830, EC 2.3.1.37). Catalysed by 5-aminolevulinate synthase: MC3_07225.
* Anthraniloyl-CoA <=> 2-Methylquinolin-4-ol. Anthraniloyl-CoA + 2 Malonyl-CoA <=> 2-Methylquinolin-4-ol + 3 CO2 + 3 CoA (R12049, EC 2.3.1.-). Catalysed by acyl carrier protein: acpP (MC3_06595).
* Ammonia <=> L-Glutamine. ATP + L-Glutamate + Ammonia <=> ADP + Orthophosphate + L-Glutamine (R00253, EC 6.3.1.2). Catalysed by glutamine synthetase: MC3_03765.
* dTDP-4-dehydro-beta-L-rhamnose <=> dTDP-L-rhamnose. dTDP-L-rhamnose + NADP+ <=> dTDP-4-dehydro-beta-L-rhamnose + NADPH + H+ (R02777, EC 1.1.1.133). Catalysed by dTDP-4-dehydrorhamnose reductase: MC3_02610.
* Phenylpyruvate <=> L-Phenylalanine. L-Phenylalanine + 2-Oxoglutarate <=> Phenylpyruvate + L-Glutamate (R00694, EC 2.6.1.1). Catalysed by aspartate aminotransferase: MC3_00710.
* trans,trans-Farnesyl diphosphate <=> di-trans,poly-cis-Undecaprenyl diphosphate. trans,trans-Farnesyl diphosphate + 8 Isopentenyl diphosphate <=> di-trans,poly-cis-Undecaprenyl diphosphate + 8 Diphosphate (R06447, EC 2.5.1.31). Catalysed by undecaprenyl diphosphate synthase: MC3_03335.
* trans,trans-Farnesyl diphosphate <=> all-trans-Octaprenyl diphosphate. trans,trans-Farnesyl diphosphate + 5 Isopentenyl diphosphate <=> all-trans-Octaprenyl diphosphate + 5 Diphosphate (R09248, EC 2.5.1.90). Catalysed by octaprenyl-diphosphate synthase: MC3_04125.
* Acyl-carrier protein + Malonyl-CoA <=> Malonyl-[acyl-carrier protein]. Malonyl-CoA + Acyl-carrier protein <=> CoA + Malonyl-[acyl-carrier protein] (R01626, EC 2.3.1.39). Catalysed by [acyl-carrier-protein] S-malonyltransferase: MC3_06275.
* cis-beta-D-Glucosyl-2-hydroxycinnamate <=> cis-2-Hydroxycinnamate. cis-beta-D-Glucosyl-2-hydroxycinnamate + H2O <=> cis-2-Hydroxycinnamate + D-Glucose (R04998, EC 3.2.1.21). Catalysed by beta-glucosidase: MC3_06015.
* Malonyl-CoA <=> Dodecanoyl-[acyl-carrier protein]. Malonyl-CoA + Acetyl-CoA <=> Dodecanoyl-[acyl-carrier protein] (R11671). Catalysed by 3-oxoacyl-[acyl-carrier protein] reductase: fabG (MC3_06590); enoyl-[acyl-carrier protein] reductase I: MC3_02820; [acyl-carrier-protein] S-malonyltransferase: MC3_06275.
* L-Aspartate <=> Oxaloacetate. L-Aspartate + 2-Oxoglutarate <=> Oxaloacetate + L-Glutamate (R00355, EC 2.6.1.1). Catalysed by aspartate aminotransferase: MC3_00710.
* Pyruvate <=> Acetyl-CoA. Pyruvate + CoA + NAD+ <=> Acetyl-CoA + CO2 + NADH + H+ (R00209, EC 1.2.1.104). Catalysed by pyruvate dehydrogenase E1 component subunit alpha: MC3_01985; pyruvate dehydrogenase E1 component subunit beta: MC3_01990; dihydrolipoyl dehydrogenase: MC3_04300, MC3_06860; pyruvate dehydrogenase E2 component (dihydrolipoyllysine-residue acetyltransferase): MC3_03910.
* 4-Coumarate <=> 4-Hydroxystyrene. 4-Coumarate <=> 4-Hydroxystyrene + CO2 (R02952, EC 4.1.1.102). Catalysed by flavin prenyltransferase: MC3_04460.
* L-Tyrosine <=> 3-(4-Hydroxyphenyl)pyruvate. L-Tyrosine + 2-Oxoglutarate <=> 3-(4-Hydroxyphenyl)pyruvate + L-Glutamate (R00734, EC 2.6.1.1). Catalysed by aspartate aminotransferase: MC3_00710.
* Dimethylallyl diphosphate <=> tRNA containing 6-isopentenyladenosine. Dimethylallyl diphosphate + tRNA adenine <=> Diphosphate + tRNA containing 6-isopentenyladenosine (R01122, EC 2.5.1.75). Catalysed by tRNA dimethylallyltransferase: miaA (MC3_03695).
* 2-Oxoglutarate <=> Succinyl-CoA. 2-Oxoglutarate + CoA + NAD+ <=> Succinyl-CoA + CO2 + NADH + H+ (R08549, EC 1.2.1.105). Catalysed by 2-oxoglutarate dehydrogenase E1 component: sucA (MC3_01325); dihydrolipoyl dehydrogenase: MC3_04300, MC3_06860; 2-oxoglutarate dehydrogenase E2 component (dihydrolipoamide succinyltransferase): MC3_01320.
* N-Acetyl-L-glutamate <=> N-Acetyl-L-glutamate 5-phosphate. ATP + N-Acetyl-L-glutamate <=> ADP + N-Acetyl-L-glutamate 5-phosphate (R02649, EC 2.7.2.8). Catalysed by acetylglutamate kinase: MC3_00815.
* Uroporphyrinogen I <=> Coproporphyrinogen I. Uroporphyrinogen I <=> Coproporphyrinogen I + 4 CO2 (R04972, EC 4.1.1.37). Catalysed by uroporphyrinogen decarboxylase: hemE.
* Heme <=> Heme O. Heme + H2O + trans,trans-Farnesyl diphosphate <=> Heme O + Diphosphate (R07411, EC 2.5.1.141). Catalysed by heme o synthase: MC3_02675.
* Heme O <=> Heme A. Heme O + H2O + 2 Acceptor <=> Heme A + 2 Reduced acceptor (R07412, EC 1.17.99.9). Catalysed by heme a synthase: MC3_01965.
* 2-Oxo-5-methylthiopentanoic acid <=> Homomethionine. 2-Oxo-5-methylthiopentanoic acid + L-Amino acid <=> Homomethionine + 2-Oxo acid (R08622, EC 2.6.1.-). Catalysed by branched-chain amino acid aminotransferase: MC3_03350.
* CDP-diacylglycerol <=> Phosphatidylserine. CDP-diacylglycerol + L-Serine <=> CMP + Phosphatidylserine (R01800, EC 2.7.8.8). Catalysed by CDP-diacylglycerol---serine O-phosphatidyltransferase: MC3_01880.
* Phosphatidylserine <=> Phosphatidylethanolamine. Phosphatidylserine <=> Phosphatidylethanolamine + CO2 (R02055, EC 4.1.1.65). Catalysed by phosphatidylserine decarboxylase: MC3_01875.
* Phosphatidylethanolamine <=> Phosphatidate. Phosphatidylethanolamine + H2O <=> Ethanolamine + Phosphatidate (R02051, EC 3.1.4.4). Catalysed by phospholipase D: MC3_07055.
* Phosphatidate <=> CDP-diacylglycerol. CTP + Phosphatidate <=> Diphosphate + CDP-diacylglycerol (R01799, EC 2.7.7.41). Catalysed by phosphatidate cytidylyltransferase: MC3_03330.
* Phosphatidylcholine <=> Phosphatidate. Phosphatidylcholine + H2O <=> Phosphatidate + Choline (R01310, EC 3.1.4.4). Catalysed by phospholipase D: MC3_07055.
* Phosphatidate <=> 1-Acyl-sn-glycerol 3-phosphate. Phosphatidate + CoA <=> 1-Acyl-sn-glycerol 3-phosphate + Acyl-CoA (R02241, EC 2.3.1.51). Catalysed by 1-acyl-sn-glycerol-3-phosphate acyltransferase: MC3_04210.
* ADP <=> ATP. ATP + NDP <=> ADP + Nucleoside triphosphate (R00331, EC 2.7.4.6). Catalysed by nucleoside-diphosphate kinase: ndk (MC3_00510).
* sn-Glycerol 3-phosphate <=> Glycerone phosphate. sn-Glycerol 3-phosphate + NAD+ <=> Glycerone phosphate + NADH + H+ (R00842, EC 1.1.1.94). Catalysed by glycerol-3-phosphate dehydrogenase (NAD(P)+): gpsA (MC3_03465).
* sn-Glycerol 3-phosphate <=> Glycerone phosphate. sn-Glycerol 3-phosphate + NADP+ <=> Glycerone phosphate + NADPH + H+ (R00844, EC 1.1.1.94). Catalysed by glycerol-3-phosphate dehydrogenase (NAD(P)+): gpsA.
* 2-Polyprenyl-6-methoxyphenol <=> 2-Polyprenyl-6-methoxy-1,4-benzoquinone. 2-Polyprenyl-6-methoxyphenol + Oxygen <=> 2-Polyprenyl-6-methoxy-1,4-benzoquinone + H2O (R08773, EC 1.14.13.-). Catalysed by 2-octaprenyl-6-methoxyphenol hydroxylase: MC3_04745.
* 2-Polyprenyl-6-methoxy-1,4-benzoquinone <=> 2-Polyprenyl-3-methyl-6-methoxy-1,4-benzoquinone. 2-Polyprenyl-6-methoxy-1,4-benzoquinone + S-Adenosyl-L-methionine <=> 2-Polyprenyl-3-methyl-6-methoxy-1,4-benzoquinone + S-Adenosyl-L-homocysteine (R08774). Catalysed by demethylmenaquinone methyltransferase / 2-methoxy-6-polyprenyl-1,4-benzoquinol methylase: ubiE.
* 2-Polyprenyl-3-methyl-6-methoxy-1,4-benzoquinone <=> 2-Polyprenyl-3-methyl-5-hydroxy-6-methoxy-1,4-benzoquinone. 2-Polyprenyl-3-methyl-6-methoxy-1,4-benzoquinone + Reduced acceptor + Oxygen <=> 2-Polyprenyl-3-methyl-5-hydroxy-6-methoxy-1,4-benzoquinone + Acceptor + H2O (R08775, EC 1.14.13.-). Catalysed by 3-demethoxyubiquinol 3-hydroxylase: MC3_01390.
* D-Ribose 5-phosphate <=> D-Ribulose 5-phosphate (R01056, EC 5.3.1.6). Catalysed by ribose 5-phosphate isomerase B: MC3_02305.
* 2-Oxoadipate <=> Glutaryl-CoA. 2-Oxoadipate + CoA + NAD+ <=> Glutaryl-CoA + CO2 + NADH + H+ (R01933, EC 1.2.1.-). Catalysed by dihydrolipoyl dehydrogenase: MC3_04300, MC3_06860; 2-oxoglutarate dehydrogenase E2 component (dihydrolipoamide succinyltransferase): MC3_01320.
* Propanoyl-CoA <=> (S)-Methylmalonyl-CoA. ATP + Propanoyl-CoA + HCO3- <=> ADP + Orthophosphate + (S)-Methylmalonyl-CoA (R01859, EC 6.4.1.3). Catalysed by propionyl-CoA carboxylase alpha subunit: MC3_05325; propionyl-CoA carboxylase beta subunit: MC3_05330.
* Isocitrate <=> Oxalosuccinate. Isocitrate + NADP+ <=> Oxalosuccinate + NADPH + H+ (R01899, EC 1.1.1.42). Catalysed by isocitrate dehydrogenase: MC3_02020.
* Oxalosuccinate <=> 2-Oxoglutarate. Oxalosuccinate <=> 2-Oxoglutarate + CO2 (R00268, EC 1.1.1.42). Catalysed by isocitrate dehydrogenase: MC3_02020.
* (S)-Malate <=> Fumarate. (S)-Malate <=> Fumarate + H2O (R01082, EC 4.2.1.2). Catalysed by fumarate hydratase, class II: fumC (MC3_05635).
* 1D-myo-Inositol 3-phosphate <=> myo-Inositol. 1D-myo-Inositol 3-phosphate + H2O <=> myo-Inositol + Orthophosphate (R01187, EC 3.1.3.25). Catalysed by myo-inositol-1(or 4)-monophosphatase: MC3_01865.
* Succinate <=> Succinyl-CoA. ATP + Succinate + CoA <=> ADP + Orthophosphate + Succinyl-CoA (R00405, EC 6.2.1.5). Catalysed by succinyl-CoA synthetase alpha subunit: MC3_03370; succinyl-CoA synthetase beta subunit: sucC (MC3_03375).
* Succinate <=> Fumarate. Quinone + Succinate <=> Hydroquinone + Fumarate (R02164, EC 1.3.5.1). Catalysed by succinate dehydrogenase flavoprotein subunit: sdhA (MC3_00990); succinate dehydrogenase iron-sulfur subunit: sdhB (MC3_00420); succinate dehydrogenase cytochrome b subunit: MC3_00975; succinate dehydrogenase membrane anchor subunit: MC3_00985.
* Fe-coproporphyrin III <=> Coproporphyrin III. Fe-coproporphyrin III + 2 H+ <=> Coproporphyrin III + Fe2+ (R11329, EC 4.99.1.9). Catalysed by protoporphyrin/coproporphyrin ferrochelatase: hemH.
* AMP <=> ADP. ATP + AMP <=> 2 ADP (R00127, EC 2.7.4.3). Catalysed by adenylate kinase: adk (MC3_05500).
* L-Leucine <=> 4-Methyl-2-oxopentanoate. L-Leucine + 2-Oxoglutarate <=> 4-Methyl-2-oxopentanoate + L-Glutamate (R01090, EC 2.6.1.42). Catalysed by branched-chain amino acid aminotransferase: MC3_03350.
* Apo-[acyl-carrier protein] <=> Acyl-carrier protein. CoA + Apo-[acyl-carrier protein] <=> Adenosine 3',5'-bisphosphate + Acyl-carrier protein (R01625, EC 2.7.8.7). Catalysed by holo-[acyl-carrier protein] synthase: acpS (MC3_04935).
* Prunasin <=> Mandelonitrile. Prunasin + H2O <=> Mandelonitrile + D-Glucose (R02558, EC 3.2.1.21). Catalysed by beta-glucosidase: MC3_06015.
* Prunasin <=> Amygdalin. Prunasin + D-Glucose <=> Amygdalin + H2O (R02985, EC 3.2.1.21). Catalysed by beta-glucosidase: MC3_06015.
* 1-(5-Phospho-D-ribosyl)-5-amino-4-imidazolecarboxylate <=> 1-(5'-Phosphoribosyl)-5-amino-4-(N-succinocarboxamide)-imidazole. ATP + 1-(5-Phospho-D-ribosyl)-5-amino-4-imidazolecarboxylate + L-Aspartate <=> ADP + Orthophosphate + 1-(5'-Phosphoribosyl)-5-amino-4-(N-succinocarboxamide)-imidazole (R04591, EC 6.3.2.6). Catalysed by phosphoribosylaminoimidazole-succinocarboxamide synthase: MC3_01675.
* 2-Octaprenyl-6-methoxy-1,4-benzoquinone <=> 2-Octaprenyl-3-methyl-6-methoxy-1,4-benzoquinone. 2-Octaprenyl-6-methoxy-1,4-benzoquinone + S-Adenosyl-L-methionine <=> 2-Octaprenyl-3-methyl-6-methoxy-1,4-benzoquinone + S-Adenosyl-L-homocysteine (R04990). Catalysed by demethylmenaquinone methyltransferase / 2-methoxy-6-polyprenyl-1,4-benzoquinol methylase: ubiE.
* 2-Octaprenyl-3-methyl-5-hydroxy-6-methoxy-1,4-benzoquinone <=> Ubiquinone-8. 2-Octaprenyl-3-methyl-5-hydroxy-6-methoxy-1,4-benzoquinone + S-Adenosyl-L-methionine <=> Ubiquinone-8 + S-Adenosyl-L-homocysteine (R05614, EC 2.1.1.64). Catalysed by 2-polyprenyl-6-hydroxyphenyl methylase / 3-demethylubiquinone-9 3-methyltransferase: MC3_05360.
* Enzyme N6-(dihydrolipoyl)lysine + NAD+ <=> Enzyme N6-(lipoyl)lysine + NADH + H+ (R07618, EC 1.8.1.4). Catalysed by dihydrolipoyl dehydrogenase: MC3_04300, MC3_06860.

Other genes on the map
* MC3_03810: pyruvate phosphate dikinase [K01006; EC 2.7.9.1]

Name of this pathway: Biosynthesis of secondary metabolites - Rickettsia slovaca D-CWPP
KEGG pathway rsw01110
Class: Pathway map
